1263757.3 (emmamglass/Bacterial_Pathogens_GENRE_Database): Drug metabolism - other enzymes
Organism: Mycoplasmoides pneumoniae 54524
8 reactions and 5 genes.
The model file names no subsystems; reactions are grouped by the subsystem or pathway that their identifiers have in BiGG, VMH, KEGG or MetaCyc, so a group may be only a fragment of its pathway.
Gene identifiers with a prefix, such as mpn:MPN065, appear to be sequence matches in KEGG and can belong to other species.

1. 5'-deoxy-5-fluorocytidine aminohydrolase (rxn11749_c), EC 3.5.4.5
   5'-Deoxy-5-fluorocytidine + H2O + H+ <=> Doxifluridine + NH3  (cytosol)
   Genes: mpn:MPN065

2. 6-Methylthiopurine 5'-Monophosphate Ribonucleotide:Diphosphate Phospho-D-Ribosyltransferase (rxn11766_c), EC 2.4.2.8
   6-Methylmercaptopurine + PRPP <=> 6-Methylthioinosine-5'-monophosphate + PPi + H+  (cytosol)
   Genes: mpn:MPN672

3. 6-Thioinosine 5'-Monophosphate:Diphosphate Phospho-D-Ribosyltransferase (rxn11765_c), EC 2.4.2.8
   Mercaptopurine + PRPP <=> 6-Thioinosine 5'-monophosphate + PPi + H+  (cytosol)
   Genes: mpn:MPN672

4. 6-Thioguanosine Monophosphate:Diphosphate Phospho-D-Ribosyltransferase (rxn11773_c), EC 2.4.2.8
   Thioguanine + PRPP <=> 6-Thioguanosine monophosphate + PPi + H+  (cytosol)
   Genes: mpn:MPN672

5. 5'-deoxy-5-fluorouridine:phosphate deoxy-alpha-D-ribosyltransferase (rxn11750_c), EC 2.4.2.4
   5-FU + 5-Deoxyribose-1-phosphate => Phosphate + Doxifluridine  (cytosol)
   Genes: mpn:MPN064

6. 5-fluorodeoxyuridine:phosphate deoxy-alpha-D-ribosyltransferase (rxn11758_c), EC 2.4.2.4
   deoxyribose-1-phosphate + 5-FU => Floxuridine + Phosphate  (cytosol)
   Genes: mpn:MPN064

7. ATP:5-fluorodeoxyuridine 5'-phosphotransferase (rxn11761_c), EC 2.7.1.21
   Floxuridine + ATP <=> 5-Fluorodeoxyuridine monophosphate + ADP + H+  (cytosol)
   Genes: mpm:MPNA0440

8. ATP:5-fluorouridine 5'-phosphotransferase (rxn11760_c), EC 2.7.1.48
   5-Fluorouridine + ATP <=> 5-Fluorouridine monophosphate + ADP + H+  (cytosol)
   Genes: mpn:MPN561